Heme synthesis in Enterococcus faecalis SS 7
Subsystem of AGORA2 Enterococcus faecalis SS 7, a genome-scale metabolic model of Enterococcus faecalis SS 7, version 2.01. It holds 7 reactions and 2 genes.

1. Ferrochelatase, Cytosol
   Fe2+ + Protoporphyrin => 2 proton + Protoheme  (cytosol)
   Genes: WO3_RS12360
   MetaNetX MNXR70157

2. glutamate-1-semialdehyde aminotransferase, EC 5.4.3.8
   L-Glutamate 1-semialdehyde <=> 5-Amino-4-oxopentanoate  (cytosol)
   MetaNetX MNXR2422

3. Porphobilinogen Synthase, EC 4.2.1.24
   2 5-Amino-4-oxopentanoate => 2 Water + proton + Porphobilinogen  (cytosol)
   Rhea 24067; KEGG R00036; MetaNetX MNXR103095

4. Hydroxymethylbilane Synthase, EC 2.5.1.61, 4.3.1.8
   Water + 4 Porphobilinogen => Hydroxymethylbilane + 4 Ammonium  (cytosol)
   Rhea 13188; KEGG R00084; MetaNetX MNXR100658

5. Uroporphyrinogen-Iii Synthase, EC 4.2.1.75
   Hydroxymethylbilane => Water + Uroporphyrinogen III  (cytosol)
   KEGG R03165; MetaNetX MNXR105139

6. Uroporphyrinogen Decarboxylase (Uroporphyrinogen Iii), EC 4.1.1.37
   4 proton + Uroporphyrinogen III => 4 Carbon dioxide + Coproporphyrinogen III  (cytosol)
   KEGG R03197; MetaNetX MNXR105140

7. Coproporphyrinogen Oxidase (O2 Required), EC 1.3.3.3
   Coproporphyrinogen III + 2 proton + O2 => 2 Carbon dioxide + 2 Water + Protoporphyrinogen IX  (cytosol)
   Genes: WO3_RS09655
   Rhea 18260; KEGG R03220; MetaNetX MNXR96880